Thiamine metabolism in an organism or community that the file does not name
Subsystem of Unconfirmed_Organism:_Genus_species_SEED_model (diCenzo-GC/M14_genome_analyses), a genome-scale metabolic model of an organism or community that the file does not name. It holds 8 reactions and 13 genes.
The model file names no subsystems; reactions are grouped by the subsystem or pathway that their identifiers have in BiGG, VMH, KEGG or MetaCyc, so a group may be only a fragment of its pathway.

1. ATP:4-amino-5-hydroxymethyl-2-methylpyrimidine 5-phosphotransferase, EC 2.7.1.49
   ATP + Toxopyrimidine <-> ADP + H+ + 4-Amino-5-phosphomethyl-2-methylpyrimidine  (cytosol_0)
   Genes: BLJAPNOD_06925

2. ATP:4-amino-2-methyl-5-phosphomethylpyrimidine phosphotransferase, EC 2.7.4.7
   ATP + H+ + 4-Amino-5-phosphomethyl-2-methylpyrimidine <-> ADP + 4-Amino-2-methyl-5-diphosphomethylpyrimidine  (cytosol_0)
   Genes: BLJAPNOD_06925

3. 2 methyl 4 amino 5 hydroxymethylpyrimidine diphosphate 4 methyl 5 2 phosphoethyl thiazole 2 methyl 4 aminopyridine 5 methenyltransferase, EC 2.5.1.3
   4-Methyl-5--2-phosphoethyl-thiazole + 4-Amino-2-methyl-5-diphosphomethylpyrimidine <-> PPi + Thiamine phosphate  (cytosol_0)
   Genes: BLJAPNOD_06916 or BLJAPNOD_06926

4. ATP:thiamine phosphotransferase, EC 2.7.1.89
   ATP + Thiamin <-> ADP + H+ + Thiamine phosphate  (cytosol_0)
   Genes: CDS_265

5. glycine oxidase, EC 1.4.3.19
   Glycine -> 3 H+ + Iminoglycine  (cytosol_0)
   Genes: BLJAPNOD_06913 or BLJAPNOD_01774

6. ATP thiamine diphosphotransferase, EC 2.7.6.2
   ATP + Thiamin <-> AMP + TPP + H+  (cytosol_0)
   Genes: BLJAPNOD_00729

7. 1-Deoxy-D-xylulose-5-phosphate pyruvate-lyase (carboxylating), EC 2.2.1.7
   Pyruvate + H+ + Glyceraldehyde3-phosphate -> CO2 + 1-deoxy-D-xylulose5-phosphate  (cytosol_0)
   Genes: BLJAPNOD_03820 or (CDS_3749 or CDS_5000 or CDS_4)

8. ATP:4-methyl-5-(2-hydroxyethyl)-thiazole 2-phosphotransferase, EC 2.7.1.50
   ATP + 4-Methyl-5--2-hydroxyethyl-thiazole <-> ADP + H+ + 4-Methyl-5--2-phosphoethyl-thiazole  (cytosol_0)
   Genes: CDS_6840 or BLJAPNOD_06927